One subsystem of 141 (SBRG/bigg_models), a genome-scale metabolic model of an organism or community that the file does not name: 271 reactions and 6 genes (part 2 of 2).

134. Glycerol-3-phosphate transport via diffusion (extracellular to periplasm)
   Glycerol 3-phosphate [extracellular] ⇌ Glycerol 3-phosphate [periplasm]
   Genes: ECOK1_0264 or ECOK1_0996 or ECOK1_1562 or ECOK1_2450

135. D-glycerate transport via diffusion (extracellular to periplasm)
   (R)-Glycerate [extracellular] ⇌ (R)-Glycerate [periplasm]
   Genes: ECOK1_0264 or ECOK1_0996 or ECOK1_1562 or ECOK1_2450

136. Glycolate transport via diffusion (extracellular to periplasm)
   Glycolate [extracellular] ⇌ Glycolate [periplasm]
   Genes: ECOK1_0264 or ECOK1_0996 or ECOK1_1562 or ECOK1_2450

137. Glycerol transport via diffusion (extracellular to periplasm)
   Glycerol [extracellular] ⇌ Glycerol [periplasm]
   Genes: ECOK1_0264 or ECOK1_0996 or ECOK1_1562 or ECOK1_2450

138. Glycine transport via diffusion (extracellular to periplasm)
   Glycine [extracellular] ⇌ Glycine [periplasm]
   Genes: ECOK1_0264 or ECOK1_0996 or ECOK1_1562 or ECOK1_2450

139. GMP transport via diffusion (extracellular to periplasm)
   GMP [extracellular] ⇌ GMP [periplasm]
   Genes: ECOK1_1562 or ECOK1_2450 or ECOK1_0264 or ECOK1_0996

140. Guanosine transport via diffusion (extracellular to periplasm)
   Guanosine [extracellular] ⇌ Guanosine [periplasm]
   Genes: ECOK1_0264 or ECOK1_0996 or ECOK1_1562 or ECOK1_2450

141. Glutathione (ox) transport via diffusion (extracellular to periplasm)
   Oxidized glutathione [extracellular] ⇌ Oxidized glutathione [periplasm]
   Genes: ECOK1_0264 or ECOK1_0996 or ECOK1_1562 or ECOK1_2450

142. Glutathione transport via diffusion (extracellular to periplasm)
   Reduced glutathione [extracellular] ⇌ Reduced glutathione [periplasm]
   Genes: ECOK1_0264 or ECOK1_0996 or ECOK1_1562 or ECOK1_2450

143. GTP transport via diffusion (extracellular to periplasm)
   GTP [extracellular] ⇌ GTP [periplasm]
   Genes: ECOK1_0264 or ECOK1_0996 or ECOK1_1562 or ECOK1_2450

144. Hydrogen peroxide transport via diffusion (external)
   Hydrogen peroxide [extracellular] ⇌ Hydrogen peroxide [periplasm]
   Genes: ECOK1_0264 or ECOK1_0996 or ECOK1_1562 or ECOK1_2450

145. H2O transport via diffusion (extracellular to periplasm)
   H2O [extracellular] ⇌ H2O [periplasm]
   Genes: ECOK1_1016 or ECOK1_2450 or ECOK1_0264 or ECOK1_1534 or ECOK1_1562 or ECOK1_0996 (can also be spontaneous)

146. H2s transport via diffusion (extracellular to periplasm)
   Hydrogen sulfide [extracellular] ⇌ Hydrogen sulfide [periplasm]
   Genes: ECOK1_0264 or ECOK1_0996 or ECOK1_1562 or ECOK1_2450

147. Hydrogen transport via diffusion (extracellular to periplasm)
   H2 [extracellular] ⇌ H2 [periplasm]
   Genes: ECOK1_0264 or ECOK1_0996 or ECOK1_1562 or ECOK1_2450

148. 3-hydroxycinnamic acid transport via diffusion (extracellular to periplasm)
   3-hydroxycinnamic acid [extracellular] ⇌ 3-hydroxycinnamic acid [periplasm]
   Genes: ECOK1_0264 or ECOK1_0996 or ECOK1_1562 or ECOK1_2450

149. Mercury (Hg+2) transport via diffusion (extracellular to periplasm)
   Hg2+ [extracellular] ⇌ Hg2+ [periplasm]
   Genes: ECOK1_0264 or ECOK1_0996 or ECOK1_1562 or ECOK1_2450

150. L-histidine transport via diffusion (extracellular to periplasm)
   L-Histidine [extracellular] ⇌ L-Histidine [periplasm]
   Genes: ECOK1_0264 or ECOK1_0996 or ECOK1_1562 or ECOK1_2450

151. L-homoserine transport via diffusion (extracellular to periplasm)
   L-Homoserine [extracellular] ⇌ L-Homoserine [periplasm]
   Genes: ECOK1_0264 or ECOK1_0996 or ECOK1_1562 or ECOK1_2450

152. 3-(3-hydroxyphenyl)propionate transport via diffusion (extracellular to periplasm)
   3-(3-hydroxy-phenyl)propionate [extracellular] ⇌ 3-(3-hydroxy-phenyl)propionate [periplasm]
   Genes: ECOK1_0996 or ECOK1_1562 or ECOK1_2450 or ECOK1_0264

153. Hexanoate transport via diffusion (extracellular to periplasm)
   Hexanoate (n-C6:0) [extracellular] ⇌ Hexanoate (n-C6:0) [periplasm]
   Genes: ECOK1_2450 or ECOK1_0264 or ECOK1_0996 or ECOK1_1562

154. Hypoxanthine transport via diffusion (extracellular to periplasm)
   Hypoxanthine [extracellular] ⇌ Hypoxanthine [periplasm]
   Genes: ECOK1_0264 or ECOK1_0996 or ECOK1_1562 or ECOK1_2450

155. Proton transport via diffusion (extracellular to periplasm)
   H+ [extracellular] ⇌ H+ [periplasm]
   Genes: ECOK1_0996 or ECOK1_1562 or ECOK1_2450 or ECOK1_0264

156. L-idonate transport via diffusion (extracellular to periplasm)
   L-Idonate [extracellular] ⇌ L-Idonate [periplasm]
   Genes: ECOK1_0264 or ECOK1_0996 or ECOK1_1562 or ECOK1_2450

157. L-isoleucine transport via diffusion (extracellular to periplasm)
   L-Isoleucine [extracellular] ⇌ L-Isoleucine [periplasm]
   Genes: ECOK1_0264 or ECOK1_0996 or ECOK1_1562 or ECOK1_2450

158. IMP transport via diffusion (extracellular to periplasm)
   IMP [extracellular] ⇌ IMP [periplasm]
   Genes: ECOK1_0264 or ECOK1_0996 or ECOK1_1562 or ECOK1_2450

159. Indole transport via diffusion (extracellular to periplasm)
   Indole [extracellular] ⇌ Indole [periplasm]
   Genes: ECOK1_0264 or ECOK1_0996 or ECOK1_1562 or ECOK1_2450

160. Inositol transport via diffusion (extracellular to periplasm)
   myo-Inositol [extracellular] ⇌ myo-Inositol [periplasm]
   Genes: ECOK1_0264 or ECOK1_0996 or ECOK1_1562 or ECOK1_2450

161. Isethionate transport via diffusion (extracellular to periplasm)
   Isethionic acid [extracellular] ⇌ Isethionic acid [periplasm]
   Genes: ECOK1_0264 or ECOK1_0996 or ECOK1_1562 or ECOK1_2450

162. Potassium transport via diffusion (extracellular to periplasm)
   potassium [extracellular] ⇌ potassium [periplasm]
   Genes: ECOK1_0264 or ECOK1_0996 or ECOK1_1562 or ECOK1_2450

163. L-LACtex
   L-Lactate [extracellular] ⇌ L-Lactate [periplasm]
   Genes: ECOK1_0996 or ECOK1_1562 or ECOK1_2450 or ECOK1_0264

164. L-alanyl-D-glutamate transport via diffusion (extracellular to periplasm)
   L-alanine-D-glutamate [extracellular] ⇌ L-alanine-D-glutamate [periplasm]
   Genes: ECOK1_2450 or ECOK1_1562 or ECOK1_0264 or ECOK1_0996

165. L-alanyl-L-glutamate transport via diffusion (extracellular to periplasm)
   L-alanine-L-glutamate [extracellular] ⇌ L-alanine-L-glutamate [periplasm]
   Genes: ECOK1_2450 or ECOK1_1562 or ECOK1_0264 or ECOK1_0996

166. Lactose transport via diffusion (extracellular to periplasm)
   Lactose [extracellular] ⇌ Lactose [periplasm]
   Genes: ECOK1_0264 or ECOK1_0996 or ECOK1_1562 or ECOK1_2450

167. L-leucine transport via diffusion (extracellular to periplasm)
   L-Leucine [extracellular] ⇌ L-Leucine [periplasm]
   Genes: ECOK1_0264 or ECOK1_0996 or ECOK1_1562 or ECOK1_2450

168. Lipoate transport via diffusion (extracellular to periplasm)
   Lipoate [extracellular] ⇌ Lipoate [periplasm]
   Genes: ECOK1_1562 or ECOK1_2450 or ECOK1_0996 or ECOK1_0264

169. L-lysine transport via diffusion (extracellular to periplasm)
   L-Lysine [extracellular] ⇌ L-Lysine [periplasm]
   Genes: ECOK1_0264 or ECOK1_0996 or ECOK1_1562 or ECOK1_2450

170. L-Lyxose transport via diffusion (extracellular to periplasm)
   L-Lyxose [extracellular] ⇌ L-Lyxose [periplasm]
   Genes: ECOK1_0264 or ECOK1_0996 or ECOK1_1562 or ECOK1_2450

171. D-Malate transport via diffusion (extracellular to periplasm)
   D-Malate [extracellular] ⇌ D-Malate [periplasm]
   Genes: ECOK1_2450 or ECOK1_1562 or ECOK1_0264 or ECOK1_0996

172. Malate transport via diffusion (extracellular to periplasm)
   L-Malate [extracellular] ⇌ L-Malate [periplasm]
   Genes: ECOK1_0264 or ECOK1_0996 or ECOK1_1562 or ECOK1_2450

173. Mannose 6-phosphate transport via diffusion (extracellular to periplasm)
   D-Mannose 6-phosphate [extracellular] ⇌ D-Mannose 6-phosphate [periplasm]
   Genes: ECOK1_0264 or ECOK1_0996 or ECOK1_1562 or ECOK1_2450

174. 2-O-alpha-mannosyl-D-glycerate transport via diffusion (extracellular to periplasm)
   2(alpha-D-Mannosyl)-D-glycerate [extracellular] ⇌ 2(alpha-D-Mannosyl)-D-glycerate [periplasm]
   Genes: ECOK1_0264 or ECOK1_0996 or ECOK1_1562 or ECOK1_2450

175. D-mannose transport via diffusion (extracellular to periplasm)
   D-Mannose [extracellular] ⇌ D-Mannose [periplasm]
   Genes: ECOK1_0264 or ECOK1_0996 or ECOK1_1562 or ECOK1_2450

176. Melibiose transport via diffusion (extracellular to periplasm)
   Melibiose [extracellular] ⇌ Melibiose [periplasm]
   Genes: ECOK1_0264 or ECOK1_0996 or ECOK1_1562 or ECOK1_2450

177. Methanol transport via diffusion (extracellular to periplasm)
   Methanol [extracellular] ⇌ Methanol [periplasm]
   Genes: ECOK1_1562 or ECOK1_0996 or ECOK1_2450 or ECOK1_0264

178. D-methionine transport via diffusion (extracellular to periplasm)
   D-Methionine [extracellular] ⇌ D-Methionine [periplasm]
   Genes: ECOK1_0264 or ECOK1_0996 or ECOK1_1562 or ECOK1_2450

179. L-methionine S-oxide diffusion (extracellular)
   L-Methionine Sulfoxide [extracellular] ⇌ L-Methionine Sulfoxide [periplasm]
   Genes: ECOK1_0264 or ECOK1_0996 or ECOK1_1562 or ECOK1_2450

180. L-methionine R-oxide diffusion (extracellular)
   L-methionine-R-sulfoxide [extracellular] ⇌ L-methionine-R-sulfoxide [periplasm]
   Genes: ECOK1_0264 or ECOK1_0996 or ECOK1_1562 or ECOK1_2450

181. L-methionine transport via diffusion (extracellular to periplasm)
   L-Methionine [extracellular] ⇌ L-Methionine [periplasm]
   Genes: ECOK1_0264 or ECOK1_0996 or ECOK1_1562 or ECOK1_2450

182. Magnesium (Mg+2) transport via diffusion (extracellular to periplasm)
   magnesium [extracellular] ⇌ magnesium [periplasm]
   Genes: ECOK1_0264 or ECOK1_0996 or ECOK1_1562 or ECOK1_2450

183. Minocycline transport via diffusion (extracellular to periplasm)
   minocycline [extracellular] ⇌ minocycline [periplasm]
   Genes: ECOK1_1562 or ECOK1_2450 or ECOK1_0996 or ECOK1_0264

184. S-methyl-L-methionine transport via diffusion (extracellular to periplasm)
   S-Methyl-L-methionine [extracellular] ⇌ S-Methyl-L-methionine [periplasm]
   Genes: ECOK1_0264 or ECOK1_0996 or ECOK1_1562 or ECOK1_2450

185. Mannitol transport via diffusion (extracellular to periplasm)
   D-Mannitol [extracellular] ⇌ D-Mannitol [periplasm]
   Genes: ECOK1_0264 or ECOK1_0996 or ECOK1_1562 or ECOK1_2450

186. Manganese (Mn+2) transport via diffusion (extracellular to periplasm)
   Mn2+ [extracellular] ⇌ Mn2+ [periplasm]
   Genes: ECOK1_0264 or ECOK1_0996 or ECOK1_1562 or ECOK1_2450

187. Molybdate transport via diffusion (extracellular to periplasm)
   Molybdate [extracellular] ⇌ Molybdate [periplasm]
   Genes: ECOK1_0264 or ECOK1_0996 or ECOK1_1562 or ECOK1_2450

188. Methanesulfonate transport via diffusion (extracellular to periplasm)
   methanesulfonate [extracellular] ⇌ methanesulfonate [periplasm]
   Genes: ECOK1_0264 or ECOK1_0996 or ECOK1_1562 or ECOK1_2450

189. Nitrious oxide transport via diffusion (extracellular to periplasm)
   Nitrous oxide [extracellular] ⇌ Nitrous oxide [periplasm]
   Genes: ECOK1_0264 or ECOK1_0996 or ECOK1_1562 or ECOK1_2450

190. Nicotinic acid transport via diffusion (extracellular to periplasm)
   Nicotinate [extracellular] ⇌ Nicotinate [periplasm]
   Genes: ECOK1_0264 or ECOK1_0996 or ECOK1_1562 or ECOK1_2450

191. Sodium transport via diffusion (extracellular to periplasm)
   Sodium [extracellular] ⇌ Sodium [periplasm]
   Genes: ECOK1_0264 or ECOK1_0996 or ECOK1_1562 or ECOK1_2450

192. Ammonia transport via diffusion (extracellular to periplasm)
   Ammonium [extracellular] ⇌ Ammonium [periplasm]
   Genes: ECOK1_0264 or ECOK1_0996 or ECOK1_1562 or ECOK1_2450

193. Nickel transport via diffusion (extracellular to periplasm)
   nickel [extracellular] ⇌ nickel [periplasm]
   Genes: ECOK1_0264 or ECOK1_0996 or ECOK1_1562 or ECOK1_2450

194. NMN transport via diffusion (extracellular to periplasm)
   NMN [extracellular] ⇌ NMN [periplasm]
   Genes: ECOK1_0264 or ECOK1_0996 or ECOK1_1562 or ECOK1_2450

195. Nitrite transport via diffusion (extracellular to periplasm)
   Nitrite [extracellular] ⇌ Nitrite [periplasm]
   Genes: ECOK1_0264 or ECOK1_0996 or ECOK1_1562 or ECOK1_2450

196. Nitrate transport via diffusion (extracellular to periplasm)
   Nitrate [extracellular] ⇌ Nitrate [periplasm]
   Genes: ECOK1_1562 or ECOK1_0264 or ECOK1_0996 or ECOK1_2450

197. Nitric oxide transport via diffusion (extracellular to periplasm)
   Nitric oxide [extracellular] ⇌ Nitric oxide [periplasm]
   Genes: ECOK1_0264 or ECOK1_0996 or ECOK1_1562 or ECOK1_2450

198. Superoxide anion transport via diffusion (extracellular to periplasm)
   Superoxide anion [extracellular] ⇌ Superoxide anion [periplasm]
   Genes: ECOK1_1562 or ECOK1_2450 or ECOK1_0264 or ECOK1_0996

199. Oxygen transport via diffusion (extracellular to periplasm)
   O2 [extracellular] ⇌ O2 [periplasm]
   Genes: ECOK1_0264 or ECOK1_0996 or ECOK1_1562 or ECOK1_2450

200. Octanoate transport via diffusion (extracellular to periplasm)
   octanoate (n-C8:0) [extracellular] ⇌ octanoate (n-C8:0) [periplasm]
   Genes: ECOK1_0264 or ECOK1_0996 or ECOK1_1562 or ECOK1_2450

201. Ornithine transport via diffusion (extracellular to periplasm)
   Ornithine [extracellular] ⇌ Ornithine [periplasm]
   Genes: ECOK1_0264 or ECOK1_0996 or ECOK1_1562 or ECOK1_2450

202. Orotate transport via diffusion (extracellular to periplasm)
   Orotate [extracellular] ⇌ Orotate [periplasm]
   Genes: ECOK1_2450 or ECOK1_1562 or ECOK1_0996 or ECOK1_0264

203. Phenethylacetaldehyde transport via diffusion (extracellular to periplasm)
   Phenylacetaldehyde [extracellular] ⇌ Phenylacetaldehyde [periplasm]
   Genes: ECOK1_0264 or ECOK1_0996 or ECOK1_1562 or ECOK1_2450

204. Phenethylamine transport via diffusion (extracellular to periplasm)
   Phenethylamine [extracellular] ⇌ Phenethylamine [periplasm]
   Genes: ECOK1_0264 or ECOK1_0996 or ECOK1_1562 or ECOK1_2450

205. L-phenylalanine transport via diffusion (extracellular to periplasm)
   L-Phenylalanine [extracellular] ⇌ L-Phenylalanine [periplasm]
   Genes: ECOK1_0264 or ECOK1_0996 or ECOK1_1562 or ECOK1_2450

206. Phosphate transport via diffusion (extracellular to periplasm)
   Phosphate [extracellular] ⇌ Phosphate [periplasm]
   Genes: ECOK1_0264 or ECOK1_0996 or ECOK1_1562 or ECOK1_2450

207. Pantothenate transport via diffusion (extracellular to periplasm)
   (R)-Pantothenate [extracellular] ⇌ (R)-Pantothenate [periplasm]
   Genes: ECOK1_0264 or ECOK1_0996 or ECOK1_1562 or ECOK1_2450

208. Propanal transport via diffusion (extracellular to periplasm)
   Propanal [extracellular] ⇌ Propanal [periplasm]
   Genes: ECOK1_0264 or ECOK1_0996 or ECOK1_1562 or ECOK1_2450

209. Propionate transport via diffusion
   Propionate (n-C3:0) [extracellular] ⇌ Propionate (n-C3:0) [periplasm]
   Genes: ECOK1_1562 or ECOK1_0996 or ECOK1_2450 or ECOK1_0264

210. 3-phenylpropionate transport via diffusion (extracellular to periplasm)
   Phenylpropanoate [extracellular] ⇌ Phenylpropanoate [periplasm]
   Genes: ECOK1_0264 or ECOK1_0996 or ECOK1_1562 or ECOK1_2450

211. Phosphonate transport via diffusion (extracellular to periplasm)
   Phosphonate [extracellular] ⇌ Phosphonate [periplasm]
   Genes: ECOK1_0264 or ECOK1_0996 or ECOK1_1562 or ECOK1_2450

212. L-Prolinylglycine transport via diffusion (extracellular to periplasm)
   L-Prolinylglycine [extracellular] ⇌ L-Prolinylglycine [periplasm]
   Genes: ECOK1_0264 or ECOK1_0996 or ECOK1_1562 or ECOK1_2450

213. L-proline transport via diffusion (extracellular to periplasm)
   L-Proline [extracellular] ⇌ L-Proline [periplasm]
   Genes: ECOK1_1562 or ECOK1_2450 or ECOK1_0264 or ECOK1_0996

214. Psicoselysine transporter via diffusion (extracellular)
   psicoselysine [extracellular] ⇌ psicoselysine [periplasm]
   Genes: ECOK1_2450 or ECOK1_1562 or ECOK1_0264 or ECOK1_0996

215. Phospho-L-serine transport via diffusion (extracellular to periplasm)
   O-Phospho-L-serine [extracellular] ⇌ O-Phospho-L-serine [periplasm]
   Genes: ECOK1_0264 or ECOK1_0996 or ECOK1_1562 or ECOK1_2450

216. Putrescine transport via diffusion (extracellular to periplasm)
   Putrescine [extracellular] ⇌ Putrescine [periplasm]
   Genes: ECOK1_0264 or ECOK1_0996 or ECOK1_1562 or ECOK1_2450

217. Pyridoxamine transport via diffusion (extracellular)
   Pyridoxamine [extracellular] ⇌ Pyridoxamine [periplasm]
   Genes: ECOK1_2450 or ECOK1_0996 or ECOK1_1562 or ECOK1_0264

218. Pyridoxine transport via diffusion (extracellular)
   Pyridoxine [extracellular] ⇌ Pyridoxine [periplasm]
   Genes: ECOK1_2450 or ECOK1_0996 or ECOK1_1562 or ECOK1_0264

219. Pyridoxal transport via diffusion (extracellular)
   Pyridoxal [extracellular] ⇌ Pyridoxal [periplasm]
   Genes: ECOK1_2450 or ECOK1_0996 or ECOK1_1562 or ECOK1_0264

220. Pyruvate transport via diffusion (extracellular to periplasm)
   Pyruvate [extracellular] ⇌ Pyruvate [periplasm]
   Genes: ECOK1_0264 or ECOK1_0996 or ECOK1_1562 or ECOK1_2450

221. Quinate transport via diffusion (extracellular to periplasm)
   Quinate [extracellular] ⇌ Quinate [periplasm]
   Genes: ECOK1_2450 or ECOK1_1562 or ECOK1_0264 or ECOK1_0996

222. Ribose 5-phosphate transport via diffusion (extracellular to periplasm)
   alpha-D-Ribose 5-phosphate [extracellular] ⇌ alpha-D-Ribose 5-phosphate [periplasm]
   Genes: ECOK1_0264 or ECOK1_0996 or ECOK1_1562 or ECOK1_2450

223. Ribose transport via diffusion (extracellular to periplasm)
   D-Ribose [extracellular] ⇌ D-Ribose [periplasm]
   Genes: ECOK1_0264 or ECOK1_0996 or ECOK1_1562 or ECOK1_2450

224. L-rhamnose transport via diffusion (extracellular to periplasm)
   L-Rhamnose [extracellular] ⇌ L-Rhamnose [periplasm]
   Genes: ECOK1_2450 or ECOK1_0264 or ECOK1_0996 or ECOK1_1562

225. D-sorbitol transport via diffusion (extracellular to periplasm)
   D-Sorbitol [extracellular] ⇌ D-Sorbitol [periplasm]
   Genes: ECOK1_0264 or ECOK1_0996 or ECOK1_1562 or ECOK1_2450

226. Selenate transport via diffusion (extracellular to periplasm)
   Selenate [extracellular] ⇌ Selenate [periplasm]
   Genes: ECOK1_1562 or ECOK1_0996 or ECOK1_2450 or ECOK1_0264

227. L-serine transport via diffusion (extracellular to periplasm)
   L-Serine [extracellular] ⇌ L-Serine [periplasm]
   Genes: ECOK1_0264 or ECOK1_0996 or ECOK1_1562 or ECOK1_2450

228. Shikimate transport via diffusion (extracellular to periplasm)
   Shikimate [extracellular] ⇌ Shikimate [periplasm]
   Genes: ECOK1_0264 or ECOK1_0996 or ECOK1_1562 or ECOK1_2450

229. Selenite transport via diffusion (extracellular to periplasm)
   selenite [extracellular] ⇌ selenite [periplasm]
   Genes: ECOK1_1562 or ECOK1_0996 or ECOK1_2450 or ECOK1_0264

230. SO2 transport via diffusion (extracellular to periplasm)
   sulfur dioxide [extracellular] ⇌ sulfur dioxide [periplasm]
   Genes: ECOK1_0264 or ECOK1_0996 or ECOK1_1562 or ECOK1_2450

231. Sulfite transport via diffusion (extracellular to periplasm)
   Sulfite [extracellular] ⇌ Sulfite [periplasm]
   Genes: ECOK1_0264 or ECOK1_0996 or ECOK1_1562 or ECOK1_2450

232. Sulfate transport via diffusion (extracellular to periplasm)
   Sulfate [extracellular] ⇌ Sulfate [periplasm]
   Genes: ECOK1_0264 or ECOK1_0996 or ECOK1_1562 or ECOK1_2450

233. Spermidine transport via diffusion (extracellular to periplasm)
   Spermidine [extracellular] ⇌ Spermidine [periplasm]
   Genes: ECOK1_0264 or ECOK1_0996 or ECOK1_1562 or ECOK1_2450

234. Succinate transport via diffusion (extracellular to periplasm)
   Succinate [extracellular] ⇌ Succinate [periplasm]
   Genes: ECOK1_0264 or ECOK1_0996 or ECOK1_1562 or ECOK1_2450

235. Sucrose transport transport via diffusion (extracellular to periplasm)
   Sucrose [extracellular] ⇌ Sucrose [periplasm]
   Genes: ECOK1_0264 or ECOK1_0996 or ECOK1_1562 or ECOK1_2450

236. Sulfoaceate transport via diffusion (extracellular to periplasm)
   sulfoacetate [extracellular] ⇌ sulfoacetate [periplasm]
   Genes: ECOK1_1562 or ECOK1_2450 or ECOK1_0264 or ECOK1_0996

237. D-tartrate transport via diffusion (extracellular to periplasm)
   D-tartrate [extracellular] ⇌ D-tartrate [periplasm]
   Genes: ECOK1_1562 or ECOK1_2450 or ECOK1_0264 or ECOK1_0996

238. Tartrate transport via diffusion (extracellular to periplasm)
   L-tartrate [extracellular] ⇌ L-tartrate [periplasm]
   Genes: ECOK1_0264 or ECOK1_0996 or ECOK1_1562 or ECOK1_2450

239. Taurine transport via diffusion (extracellular to periplasm)
   Taurine [extracellular] ⇌ Taurine [periplasm]
   Genes: ECOK1_0264 or ECOK1_0996 or ECOK1_1562 or ECOK1_2450

240. Thiocyanate transport via diffusion (extracellular to periplasm)
   Thiocyanate [extracellular] ⇌ Thiocyanate [periplasm]
   Genes: ECOK1_0264 or ECOK1_0996 or ECOK1_1562 or ECOK1_2450

241. Thymidine transport via diffusion (extracellular to periplasm)
   Thymidine [extracellular] ⇌ Thymidine [periplasm]
   Genes: ECOK1_0264 or ECOK1_0996 or ECOK1_1562 or ECOK1_2450

242. Thiamine transport via diffusion (extracellular to periplasm)
   Thiamin [extracellular] ⇌ Thiamin [periplasm]
   Genes: ECOK1_0264 or ECOK1_0996 or ECOK1_1562 or ECOK1_2450

243. Phospho-L-threonine transport via diffusion (extracellular to periplasm)
   L-Threonine O-3-phosphate [extracellular] ⇌ L-Threonine O-3-phosphate [periplasm]
   Genes: ECOK1_0264 or ECOK1_0996 or ECOK1_1562 or ECOK1_2450

244. L-threonine transport via diffusion (extracellular to periplasm)
   L-Threonine [extracellular] ⇌ L-Threonine [periplasm]
   Genes: ECOK1_0264 or ECOK1_0996 or ECOK1_1562 or ECOK1_2450

245. Thymine transport via diffusion (extracellular to periplasm)
   Thymine [extracellular] ⇌ Thymine [periplasm]
   Genes: ECOK1_0996 or ECOK1_1562 or ECOK1_2450 or ECOK1_0264

246. Trimethylamine N-oxide transport via diffusion (extracellular to periplasm)
   Trimethylamine N-oxide [extracellular] ⇌ Trimethylamine N-oxide [periplasm]
   Genes: ECOK1_0264 or ECOK1_0996 or ECOK1_1562 or ECOK1_2450

247. Trimethylamine transport via diffusion (extracellular to periplasm)
   trimethylamine [extracellular] ⇌ trimethylamine [periplasm]
   Genes: ECOK1_0264 or ECOK1_0996 or ECOK1_1562 or ECOK1_2450

248. Trehalose transport via diffusion (extracellular to periplasm)
   Trehalose [extracellular] ⇌ Trehalose [periplasm]
   Genes: ECOK1_0264 or ECOK1_0996 or ECOK1_1562 or ECOK1_2450

249. L-tryptophan transport via diffusion (extracellular to periplasm)
   L-Tryptophan [extracellular] ⇌ L-Tryptophan [periplasm]
   Genes: ECOK1_0264 or ECOK1_0996 or ECOK1_1562 or ECOK1_2450

250. Thiosulfate transport via diffusion (extracellular to periplasm)
   Thiosulfate [extracellular] ⇌ Thiosulfate [periplasm]
   Genes: ECOK1_0264 or ECOK1_0996 or ECOK1_1562 or ECOK1_2450

251. Tetracycline transport via diffusion (extracellular to periplasm)
   tetracycline [extracellular] ⇌ tetracycline [periplasm]
   Genes: ECOK1_1562 or ECOK1_2450 or ECOK1_0996 or ECOK1_0264

252. Tungstate transport via diffusion (extracellular to periplasm)
   tungstate [extracellular] ⇌ tungstate [periplasm]
   Genes: ECOK1_2450 or ECOK1_1562 or ECOK1_0264 or ECOK1_0996

253. Tyramine transport via diffusion (extracellular to periplasm)
   Tyramine [extracellular] ⇌ Tyramine [periplasm]
   Genes: ECOK1_0264 or ECOK1_0996 or ECOK1_1562 or ECOK1_2450

254. Phopho-L-tyrosine transport via diffusion (extracellular to periplasm)
   Phosphotyrosine [extracellular] ⇌ Phosphotyrosine [periplasm]
   Genes: ECOK1_2450 or ECOK1_0264 or ECOK1_0996 or ECOK1_1562

255. L-tyrosine transport via diffusion (extracellular to periplasm)
   L-Tyrosine [extracellular] ⇌ L-Tyrosine [periplasm]
   Genes: ECOK1_0264 or ECOK1_0996 or ECOK1_1562 or ECOK1_2450

256. UDP-N-acetyl-D-glucosamine transport via diffusion (extracellular to periplasm)
   UDP-N-acetyl-D-glucosamine [extracellular] ⇌ UDP-N-acetyl-D-glucosamine [periplasm]
   Genes: ECOK1_0264 or ECOK1_0996 or ECOK1_1562 or ECOK1_2450

257. UDP-N-acetyl-D-galactosamine transport via diffusion (extracellular to periplasm)
   UDP-N-acetyl-D-galactosamine [extracellular] ⇌ UDP-N-acetyl-D-galactosamine [periplasm]
   Genes: ECOK1_0264 or ECOK1_0996 or ECOK1_1562 or ECOK1_2450

258. UDPgalactose transport via diffusion (extracellular to periplasm)
   UDPgalactose [extracellular] ⇌ UDPgalactose [periplasm]
   Genes: ECOK1_0264 or ECOK1_0996 or ECOK1_1562 or ECOK1_2450

259. UDP-D-glucuronate transport via diffusion (extracellular to periplasm)
   UDP-D-glucuronate [extracellular] ⇌ UDP-D-glucuronate [periplasm]
   Genes: ECOK1_0264 or ECOK1_0996 or ECOK1_1562 or ECOK1_2450

260. UDPglucose transport via diffusion (extracellular to periplasm)
   UDPglucose [extracellular] ⇌ UDPglucose [periplasm]
   Genes: ECOK1_0264 or ECOK1_0996 or ECOK1_1562 or ECOK1_2450

261. UMP transport via diffusion (extracellular to periplasm)
   UMP [extracellular] ⇌ UMP [periplasm]
   Genes: ECOK1_0996 or ECOK1_1562 or ECOK1_2450 or ECOK1_0264

262. Uracil transport via diffusion (extracellular to periplasm)
   Uracil [extracellular] ⇌ Uracil [periplasm]
   Genes: ECOK1_0264 or ECOK1_0996 or ECOK1_1562 or ECOK1_2450

263. Urea transport via diffusion (extracellular to periplasm)
   Urea [extracellular] ⇌ Urea [periplasm]
   Genes: ECOK1_0264 or ECOK1_0996 or ECOK1_1562 or ECOK1_2450

264. L-valine transport via diffusion (extracellular to periplasm)
   L-Valine [extracellular] ⇌ L-Valine [periplasm]
   Genes: ECOK1_0264 or ECOK1_0996 or ECOK1_1562 or ECOK1_2450

265. Xanthine transport via diffusion (extracellular to periplasm)
   Xanthine [extracellular] ⇌ Xanthine [periplasm]
   Genes: ECOK1_0264 or ECOK1_0996 or ECOK1_1562 or ECOK1_2450

266. XMP transport via diffusion (extracellular to periplasm)
   Xanthosine 5'-phosphate [extracellular] ⇌ Xanthosine 5'-phosphate [periplasm]
   Genes: ECOK1_0264 or ECOK1_0996 or ECOK1_1562 or ECOK1_2450

267. Xanthosine transport via diffusion (extracellular to periplasm)
   Xanthosine [extracellular] ⇌ Xanthosine [periplasm]
   Genes: ECOK1_0264 or ECOK1_0996 or ECOK1_1562 or ECOK1_2450

268. L-xylulose transport via diffusion (extracellular to periplasm)
   L-Xylulose [extracellular] ⇌ L-Xylulose [periplasm]
   Genes: ECOK1_0264 or ECOK1_0996 or ECOK1_1562 or ECOK1_2450

269. D-xylose transport via diffusion (extracellular to periplasm)
   D-Xylose [extracellular] ⇌ D-Xylose [periplasm]
   Genes: ECOK1_0264 or ECOK1_0996 or ECOK1_1562 or ECOK1_2450

270. Zinc (Zn+2) transport via diffusion (extracellular to periplasm)
   Zinc [extracellular] ⇌ Zinc [periplasm]
   Genes: ECOK1_0264 or ECOK1_0996 or ECOK1_1562 or ECOK1_2450

271. D-arabinose transport via diffusion (extracellular to periplasm)
   D-Arabinose [extracellular] ⇌ D-Arabinose [periplasm]
   Genes: ECOK1_0264 or ECOK1_0996 or ECOK1_1562 or ECOK1_2450

Subsystem: Transport, Outer Membrane Porin